Reactions with no subsystem in Ligilactobacillus ruminis (part 2 of 3)
Subsystem of Lactobacillus ruminis strain GRL1172 (Tjmoutinho/Lactobacillus), a genome-scale metabolic model of Ligilactobacillus ruminis. It holds 348 reactions and 200 genes.

114. Lysophospholipase L1 (2-acylglycerophosphoethanolamine, n-C16:1) (periplasm) (rxn08807_c), EC 3.1.1.5
   H2O + 1-Acyl-sn-glycero-3-phosphoethanolamine hexadec-9-enoyl <=> H+ + Glycerophosphoethanolamine + hexadecenoate  (cytosol)
   Genes: 1623_._15_._peg_._893

115. Lysophospholipase L2 (2-acylglycerophosphoethanolamine, n-C12:0) (rxn08838_c), EC 3.1.1.5
   H2O + 2-Acyl-sn-glycero-3-phosphoethanolamine dodecanoyl <=> H+ + Glycerophosphoethanolamine + ddca  (cytosol)
   Genes: 1623_._15_._peg_._893

116. Lysophospholipase L1 (2-acylglycerophosphoethanolamine, n-C18:1) (periplasm) (rxn08809_c), EC 3.1.1.5
   H2O + L-2-Lysophosphatidylethanolamine <=> H+ + Glycerophosphoethanolamine + octadecenoate  (cytosol)
   Genes: 1623_._15_._peg_._893

117. Lysophospholipase L2 (2-acylglycerophosphoethanolamine, n-C16:0) (rxn08841_c), EC 3.1.1.5
   H2O + 2-Acyl-sn-glycero-3-phosphoethanolamine (n-C16:0) <=> H+ + Palmitate + Glycerophosphoethanolamine  (cytosol)
   Genes: 1623_._15_._peg_._893

118. Lysophospholipase L1 (2-acylglycerophosphotidate, n-C16:0) (periplasm) (rxn08799_c), EC 3.1.1.5
   H2O + 1-hexadecanoyl-sn-glycerol 3-phosphate <=> 2 H+ + Glycerol-3-phosphate + Palmitate  (cytosol)
   Genes: 1623_._15_._peg_._893

119. isopentadecanoyl-CDPdiacylglycerol:sn-glycerol-3-phosphate 3-phosphatidyltransferase (rxn10262_c), EC 2.7.8.5
   Glycerol-3-phosphate + CDP-1,2-diisopentadecanoylglycerol <=> CMP + Diisopentadecanoylphosphatidylglycerophosphate  (cytosol)
   Genes: 1623_._15_._peg_._959

120. isopentadecanoyl-Phosphatidylglycerophosphate phosphohydrolase (rxn10268_c), EC 3.1.3.27
   H2O + Diisopentadecanoylphosphatidylglycerophosphate => Phosphate + H+ + Diisopentadecanoylphosphatidylglycerol  (cytosol)
   Genes: 1623_._15_._peg_._1938

121. Lysophospholipase L2 (2-acylglycerophosphotidate, n-C12:0) (rxn08817_c), EC 3.1.1.5
   H2O + 2-dodecanoyl-sn-glycerol 3-phosphate <=> 2 H+ + Glycerol-3-phosphate + ddca  (cytosol)
   Genes: 1623_._15_._peg_._893

122. Lysophospholipase L1 (2-acylglycerophosphotidate, n-C12:0) (periplasm) (rxn08796_c), EC 3.1.1.5
   H2O + 1-dodecanoyl-sn-glycerol 3-phosphate <=> H+ + Glycerol-3-phosphate + ddca  (cytosol)
   Genes: 1623_._15_._peg_._893

123. Lysophospholipase L2 (2-acylglycerophosphotidate, n-C18:1) (rxn08823_c), EC 3.1.1.5
   H2O + 2-octadec-11-enoyl-sn-glycerol 3-phosphate <=> 2 H+ + Glycerol-3-phosphate + octadecenoate  (cytosol)
   Genes: 1623_._15_._peg_._893

124. Lysophospholipase L1 (2-acylglycerophosphotidate, n-C18:1) (periplasm) (rxn08802_c), EC 3.1.1.5
   H2O + 1-octadec-11-enoyl-sn-glycerol 3-phosphate <=> 2 H+ + Glycerol-3-phosphate + octadecenoate  (cytosol)
   Genes: 1623_._15_._peg_._893

125. anteisopentadecanoyl-CDPdiacylglycerol:sn-glycerol-3-phosphate 3-phosphatidyltransferase (rxn10263_c), EC 2.7.8.5
   Glycerol-3-phosphate + CDP-1,2-dianteisopentadecanoylglycerol <=> CMP + Dianteisopentadecanoylphosphatidylglycerophosphate  (cytosol)
   Genes: 1623_._15_._peg_._959

126. anteisopentadecanoyl-Phosphatidylglycerophosphate phosphohydrolase (rxn10269_c), EC 3.1.3.27
   H2O + Dianteisopentadecanoylphosphatidylglycerophosphate => Phosphate + H+ + Dianteisopentadecanoylphosphatidylglycerol  (cytosol)
   Genes: 1623_._15_._peg_._1938

127. Phosphatidylglycerol synthase (n-C16:0) (rxn09111_c), EC 2.7.8.5
   Glycerol-3-phosphate + CDP-1,2-dihexadecanoylglycerol <=> CMP + Phosphatidylglycerophosphate dihexadecanoyl  (cytosol)
   Genes: 1623_._15_._peg_._959

128. phosphatidylglycerol phosphate phosphatase (n-C16:0) (rxn09104_c), EC 3.1.3.27
   H2O + Phosphatidylglycerophosphate dihexadecanoyl => Phosphate + H+ + Phosphatidylglycerol dihexadecanoyl  (cytosol)
   Genes: 1623_._15_._peg_._1938

129. Phosphatidylglycerol synthase (n-C18:1) (rxn09114_c), EC 2.7.8.5
   Glycerol-3-phosphate + CDP-1,2-dioctadec-11-enoylglycerol <=> CMP + Phosphatidylglycerophosphate dioctadec-11-enoyl  (cytosol)
   Genes: 1623_._15_._peg_._959

130. phosphatidylglycerol phosphate phosphatase (n-C18:1) (rxn09107_c), EC 3.1.3.27
   H2O + Phosphatidylglycerophosphate dioctadec-11-enoyl => Phosphate + H+ + Phosphatidylglycerol dioctadec-11-enoyl  (cytosol)
   Genes: 1623_._15_._peg_._1938

131. Lysophospholipase L2 (2-acylglycerophosphotidate, n-C18:0) (rxn08822_c), EC 3.1.1.5
   H2O + 2-octadecanoyl-sn-glycerol 3-phosphate <=> 2 H+ + Glycerol-3-phosphate + ocdca  (cytosol)
   Genes: 1623_._15_._peg_._893

132. Lysophospholipase L1 (2-acylglycerophosphotidate, n-C18:0) (periplasm) (rxn08801_c), EC 3.1.1.5
   H2O + 1-octadecanoyl-sn-glycerol 3-phosphate <=> H+ + Glycerol-3-phosphate + ocdca  (cytosol)
   Genes: 1623_._15_._peg_._893

133. isohexadecanoyl-CDPdiacylglycerol:sn-glycerol-3-phosphate 3-phosphatidyltransferase (rxn10264_c), EC 2.7.8.5
   Glycerol-3-phosphate + CDP-1,2-diisohexadecanoylglycerol <=> CMP + Diisohexadecanoylphosphatidylglycerophosphate  (cytosol)
   Genes: 1623_._15_._peg_._959

134. isohexadecanoyl-Phosphatidylglycerophosphate phosphohydrolase (rxn10270_c), EC 3.1.3.27
   H2O + Diisohexadecanoylphosphatidylglycerophosphate => Phosphate + H+ + Diisohexadecanoylphosphatidylglycerol  (cytosol)
   Genes: 1623_._15_._peg_._1938

135. Lysophospholipase L2 (2-acylglycerophosphotidate, n-C16:1) (rxn08821_c), EC 3.1.1.5
   H2O + 2-hexadec-9-enoyl-sn-glycerol 3-phosphate <=> 2 H+ + Glycerol-3-phosphate + hexadecenoate  (cytosol)
   Genes: 1623_._15_._peg_._893

136. Phosphatidylglycerol synthase (n-C18:0) (rxn09113_c), EC 2.7.8.5
   Glycerol-3-phosphate + CDP-1,2-dioctadecanoylglycerol <=> CMP + Phosphatidylglycerophosphate dioctadecanoyl  (cytosol)
   Genes: 1623_._15_._peg_._959

137. phosphatidylglycerol phosphate phosphatase (n-C18:0) (rxn09106_c), EC 3.1.3.27
   H2O + Phosphatidylglycerophosphate dioctadecanoyl => Phosphate + H+ + Phosphatidylglycerol dioctadecanoyl  (cytosol)
   Genes: 1623_._15_._peg_._1938

138. stearoyl-cardiolipin synthase (rxn10336_c)
   2 Phosphatidylglycerol dioctadecanoyl => Glycerol + Stearoylcardiolipin (B. subtilis)  (cytosol)

139. Lysophospholipase L2 (2-acylglycerophosphotidate, n-C16:0) (rxn08820_c), EC 3.1.1.5
   H2O + 2-hexadecanoyl-sn-glycerol 3-phosphate <=> 2 H+ + Glycerol-3-phosphate + Palmitate  (cytosol)
   Genes: 1623_._15_._peg_._893

140. Phosphatidylglycerol synthase (n-C14:1) (rxn09110_c), EC 2.7.8.5
   Glycerol-3-phosphate + CDP-1,2-ditetradec-7-enoylglycerol <=> CMP + Phosphatidylglycerophosphate ditetradec-7-enoyl  (cytosol)
   Genes: 1623_._15_._peg_._959

141. phosphatidylglycerol phosphate phosphatase (n-C14:1) (rxn09103_c), EC 3.1.3.27
   H2O + Phosphatidylglycerophosphate ditetradec-7-enoyl => Phosphate + H+ + Phosphatidylglycerol ditetradec-7-enoyl  (cytosol)
   Genes: 1623_._15_._peg_._1938

142. Lysophospholipase L2 (2-acylglycerophosphotidate, n-C14:0) (rxn08818_c), EC 3.1.1.5
   H2O + 2-tetradecanoyl-sn-glycerol 3-phosphate <=> 2 H+ + Glycerol-3-phosphate + Myristic acid  (cytosol)
   Genes: 1623_._15_._peg_._893

143. Phosphatidylglycerol synthase (n-C14:0) (rxn09109_c), EC 2.7.8.5
   Glycerol-3-phosphate + CDP-1,2-ditetradecanoylglycerol <=> CMP + Phosphatidylglycerophosphate ditetradecanoyl  (cytosol)
   Genes: 1623_._15_._peg_._959

144. phosphatidylglycerol phosphate phosphatase (n-C14:0) (rxn09102_c), EC 3.1.3.27
   H2O + Phosphatidylglycerophosphate ditetradecanoyl => Phosphate + H+ + Phosphatidylglycerol ditetradecanoyl  (cytosol)
   Genes: 1623_._15_._peg_._1938

145. Lysophospholipase L1 (2-acylglycerophosphotidate, n-C16:1) (periplasm) (rxn08800_c), EC 3.1.1.5
   H2O + 1-hexadec-9-enoyl-sn-glycerol 3-phosphate <=> 2 H+ + Glycerol-3-phosphate + hexadecenoate  (cytosol)
   Genes: 1623_._15_._peg_._893

146. isotetradecanoyl-CDPdiacylglycerol:sn-glycerol-3-phosphate 3-phosphatidyltransferase (rxn10261_c), EC 2.7.8.5
   Glycerol-3-phosphate + CDP-1,2-diisotetradecanoylglycerol <=> CMP + Diisotetradecanoylphosphatidylglycerophosphate  (cytosol)
   Genes: 1623_._15_._peg_._959

147. isotetradecanoyl-Phosphatidylglycerophosphate phosphohydrolase (rxn10267_c), EC 3.1.3.27
   H2O + Diisotetradecanoylphosphatidylglycerophosphate => Phosphate + H+ + Diisotetradecanoylphosphatidylglycerol  (cytosol)
   Genes: 1623_._15_._peg_._1938

148. Lysophospholipase L1 (2-acylglycerophosphotidate, n-C14:0) (periplasm) (rxn08797_c), EC 3.1.1.5
   H2O + 1-tetradecanoyl-sn-glycerol 3-phosphate <=> H+ + Glycerol-3-phosphate + Myristic acid  (cytosol)
   Genes: 1623_._15_._peg_._893

149. Phosphatidylglycerol synthase (n-C12:0) (rxn09108_c), EC 2.7.8.5
   Glycerol-3-phosphate + CDP-1,2-didodecanoylglycerol <=> CMP + Phosphatidylglycerophosphate didodecanoyl  (cytosol)
   Genes: 1623_._15_._peg_._959

150. phosphatidylglycerol phosphate phosphatase (n-C14:0) (rxn09101_c), EC 3.1.3.27
   H2O + Phosphatidylglycerophosphate didodecanoyl => Phosphate + H+ + Phosphatidylglycerol didodecanoyl  (cytosol)
   Genes: 1623_._15_._peg_._1938

151. Phosphatidylglycerol synthase (n-C16:1) (rxn09112_c), EC 2.7.8.5
   Glycerol-3-phosphate + CDP-1,2-dihexadec-9-enoylglycerol <=> CMP + Phosphatidylglycerophosphate dihexadec-9-enoyl  (cytosol)
   Genes: 1623_._15_._peg_._959

152. phosphatidylglycerol phosphate phosphatase (n-C16:1) (rxn09105_c), EC 3.1.3.27
   H2O + Phosphatidylglycerophosphate dihexadec-9-enoyl => Phosphate + H+ + Phosphatidylglycerol dihexadec-9-enoyl  (cytosol)
   Genes: 1623_._15_._peg_._1938

153. Lysophospholipase L2 (2-acylglycerophosphoethanolamine, n-C14:0) (rxn08839_c), EC 3.1.1.5
   H2O + 2-Acyl-sn-glycero-3-phosphoethanolamine tetradecanoyl <=> H+ + Glycerophosphoethanolamine + Myristic acid  (cytosol)
   Genes: 1623_._15_._peg_._893

154. Lysophospholipase L2 (2-acylglycerophosphoethanolamine, n-C18:1) (rxn08844_c), EC 3.1.1.5
   H2O + 2-Acyl-sn-glycero-3-phosphoethanolamine octadec-11-enoyl <=> H+ + Glycerophosphoethanolamine + octadecenoate  (cytosol)
   Genes: 1623_._15_._peg_._893

155. Lysophospholipase L2 (2-acylglycerophosphoethanolamine, n-C18:0) (rxn08843_c), EC 3.1.1.5
   H2O + 2-Acyl-sn-glycero-3-phosphoethanolamine (n-C18:0) <=> H+ + Glycerophosphoethanolamine + ocdca  (cytosol)
   Genes: 1623_._15_._peg_._893

156. Lysophospholipase L1 (2-acylglycerophosphoethanolamine, n-C14:0) (periplasm) (rxn08804_c), EC 3.1.1.5
   H2O + 1-Acyl-sn-glycero-3-phosphoethanolamine tetradecanoyl <=> H+ + Glycerophosphoethanolamine + Myristic acid  (cytosol)
   Genes: 1623_._15_._peg_._893

157. Lysophospholipase L1 (2-acylglycerophosphoethanolamine, n-C12:0) (periplasm) (rxn08803_c), EC 3.1.1.5
   H2O + 1-Acyl-sn-glycero-3-phosphoethanolamine dodecanoyl <=> H+ + Glycerophosphoethanolamine + ddca  (cytosol)
   Genes: 1623_._15_._peg_._893

158. Lysophospholipase L1 (2-acylglycerophosphoethanolamine, n-C16:0) (periplasm) (rxn08806_c), EC 3.1.1.5
   H2O + 1-Acyl-sn-glycero-3-phosphoethanolamine hexadecanoyl <=> H+ + Palmitate + Glycerophosphoethanolamine  (cytosol)
   Genes: 1623_._15_._peg_._893

159. Lysophospholipase L1 (2-acylglycerophosphoglycerol, n-C16:0) (periplasm) (rxn08813_c), EC 3.1.1.5
   H2O + 1-Acyl-sn-glycero-3-phosphoglycerol hexadecanoyl <=> H+ + Palmitate + Glycerophosphoglycerol  (cytosol)
   Genes: 1623_._15_._peg_._893

160. Lysophospholipase L2 (2-acylglycerophosphoglycerol, n-C16:0) (rxn08848_c), EC 3.1.1.5
   H2O + 2-Acyl-sn-glycero-3-phosphoglycerol hexadecanoyl <=> H+ + Palmitate + Glycerophosphoglycerol  (cytosol)
   Genes: 1623_._15_._peg_._893

161. Glycerophosphodiester phosphodiesterase (Glycerophosphoglycerol) (rxn08669_c), EC 3.1.4.46
   H2O + Glycerophosphoglycerol => H+ + Glycerol-3-phosphate + Glycerol  (cytosol)
   Genes: 1623_._15_._peg_._2008 or 1623_._15_._peg_._556

162. Lysophospholipase L1 (2-acylglycerophosphoglycerol, n-C16:1) (periplasm) (rxn08814_c), EC 3.1.1.5
   H2O + 1-Acyl-sn-glycero-3-phosphoglycerol hexadec-9-enoyl <=> H+ + Glycerophosphoglycerol + hexadecenoate  (cytosol)
   Genes: 1623_._15_._peg_._893

163. Lysophospholipase L2 (2-acylglycerophosphoglycerol, n-C12:0) (rxn08845_c), EC 3.1.1.5
   H2O + 2-Acyl-sn-glycero-3-phosphoglycerol dodecanoyl <=> H+ + ddca + Glycerophosphoglycerol  (cytosol)
   Genes: 1623_._15_._peg_._893

164. Lysophospholipase L1 (2-acylglycerophosphoglycerol, n-C12:0) (periplasm) (rxn08810_c), EC 3.1.1.5
   H2O + 1-Acyl-sn-glycero-3-phosphoglycerol dodecanoyl <=> H+ + ddca + Glycerophosphoglycerol  (cytosol)
   Genes: 1623_._15_._peg_._893

165. Lysophospholipase L1 (2-acylglycerophosphoglycerol, n-C18:0) (periplasm) (rxn08815_c), EC 3.1.1.5
   H2O + 1-Acyl-sn-glycero-3-phosphoglycerol octadecanoyl <=> H+ + ocdca + Glycerophosphoglycerol  (cytosol)
   Genes: 1623_._15_._peg_._893

166. Lysophospholipase L2 (2-acylglycerophosphoglycerol, n-C18:0) (rxn08850_c), EC 3.1.1.5
   H2O + 2-Acyl-sn-glycero-3-phosphoglycerol octadecanoyl <=> H+ + ocdca + Glycerophosphoglycerol  (cytosol)
   Genes: 1623_._15_._peg_._893

167. Phospholipase A1 (phosphatidate, n-C18:0) (periplasm) (rxn09128_c), EC 3.1.1.32
   H+ + ocdca + 2-octadecanoyl-sn-glycerol 3-phosphate => H2O + 1,2-dioctadecanoyl-sn-glycerol 3-phosphate  (cytosol)

168. CDP-diacylglycerol synthetase (n-C18:0) (rxn08311_c), EC 2.7.7.41
   CTP + 1,2-dioctadecanoyl-sn-glycerol 3-phosphate <=> PPi + H+ + CDP-1,2-dioctadecanoylglycerol  (cytosol)
   Genes: 1623_._15_._peg_._1190

169. Phosphatidylserine syntase (n-C18:0) (rxn09210_c), EC 2.7.8.8
   L-Serine + CDP-1,2-dioctadecanoylglycerol => CMP + 2 H+ + phosphatidylserine dioctadecanoyl  (cytosol)
   Genes: 1623_._15_._peg_._973

170. Phosphatidylserine decarboxylase (n-C18:0) (rxn09202_c), EC 4.1.1.65
   2 H+ + phosphatidylserine dioctadecanoyl <=> CO2 + phosphatidylethanolamine dioctadecanoyl  (cytosol)
   Genes: 1623_._15_._peg_._972

171. diacylglycerol kinase (n-C18:0) (rxn08299_c), EC 2.7.1.107
   ATP + 1,2-Diacyl-sn-glycerol dioctadecanoyl <=> ADP + 1,2-dioctadecanoyl-sn-glycerol 3-phosphate  (cytosol)
   Genes: 1623_._15_._peg_._134

172. Lysophospholipase L1 (2-acylglycerophosphoglycerol, n-C14:1) (periplasm) (rxn08812_c), EC 3.1.1.5
   H2O + 1-Acyl-sn-glycero-3-phosphoglycerol tetradec-7-enoyl <=> H+ + Glycerophosphoglycerol + tetradecenoate  (cytosol)
   Genes: 1623_._15_._peg_._893

173. Lysophospholipase L2 (2-acylglycerophosphoglycerol, n-C14:0) (rxn08846_c), EC 3.1.1.5
   H2O + 2-Acyl-sn-glycero-3-phosphoglycerol tetradecanoyl <=> H+ + Glycerophosphoglycerol + Myristic acid  (cytosol)
   Genes: 1623_._15_._peg_._893

174. Lysophospholipase L2 (2-acylglycerophosphoglycerol, n-C18:1) (rxn08851_c), EC 3.1.1.5
   H2O + 2-Acyl-sn-glycero-3-phosphoglycerol octadec-11-enoyl <=> H+ + Glycerophosphoglycerol + octadecenoate  (cytosol)
   Genes: 1623_._15_._peg_._893

175. Lysophospholipase L1 (2-acylglycerophosphoglycerol, n-C14:0) (periplasm) (rxn08811_c), EC 3.1.1.5
   H2O + 1-Acyl-sn-glycero-3-phosphoglycerol tetradecanoyl <=> H+ + Glycerophosphoglycerol + Myristic acid  (cytosol)
   Genes: 1623_._15_._peg_._893

176. Lysophospholipase L1 (2-acylglycerophosphoglycerol, n-C18:1) (periplasm) (rxn08816_c), EC 3.1.1.5
   H2O + 1-Acyl-sn-glycero-3-phosphoglycerol octadec-11-enoyl <=> H+ + Glycerophosphoglycerol + octadecenoate  (cytosol)
   Genes: 1623_._15_._peg_._893

177. Lysophospholipase L2 (2-acylglycerophosphoglycerol, n-C16:1) (rxn08849_c), EC 3.1.1.5
   H2O + 2-Acyl-sn-glycero-3-phosphoglycerol hexadec-9-enoyl <=> H+ + Glycerophosphoglycerol + hexadecenoate  (cytosol)
   Genes: 1623_._15_._peg_._893

178. Lysophospholipase L2 (2-acylglycerophosphoethanolamine, n-C16:1) (rxn08842_c), EC 3.1.1.5
   H2O + 2-Acyl-sn-glycero-3-phosphoethanolamine hexadec-9-enoyl <=> H+ + Glycerophosphoethanolamine + hexadecenoate  (cytosol)
   Genes: 1623_._15_._peg_._893

179. Lysophospholipase L1 (2-acylglycerophosphoethanolamine, n-C14:1) (periplasm) (rxn08805_c), EC 3.1.1.5
   H2O + 1-Acyl-sn-glycero-3-phosphoethanolamine tetradec-7-enoyl <=> H+ + Glycerophosphoethanolamine + tetradecenoate  (cytosol)
   Genes: 1623_._15_._peg_._893

180. rxn03463 (rxn03463_c), EC 2.4.99.8
   CMP-N-acetylneuraminate + GT1a <=> CMP + H+ + GQ1  (cytosol)
   Genes: 1623_._15_._peg_._1168

181. Acylneuraminyl hydrolase (rxn03465_c), EC 3.2.1.18
   Neu5Ac + GT1b <=> H2O + GQ1  (cytosol)
   Genes: 1623_._15_._peg_._1480

182. Lactose galactohydrolase (rxn00816_c), EC 3.2.1.108, 3.2.1.23
   H2O + LACT <=> D-Glucose + Galactose  (cytosol)
   Genes: 1623_._15_._peg_._2059 or 1623_._15_._peg_._2059

183. Maltodextrin glucosidase (maltopentaose) (rxn08934_c)
   H2O + Maltopentaose <=> D-Glucose + Maltotetraose  (cytosol)
   Genes: 1623_._15_._peg_._1292

184. Maltodextrin glucosidase (maltohexaose) (rxn08935_c)
   H2O + Maltohexaose <=> D-Glucose + Maltopentaose  (cytosol)
   Genes: 1623_._15_._peg_._1292

185. Maltodextrin glucosidase (maltotetraose) (rxn08933_c)
   H2O + Maltotetraose <=> D-Glucose + Amylotriose  (cytosol)
   Genes: 1623_._15_._peg_._1292

186. D-glucose aldose-ketose-isomerase (rxn00223_c), EC 5.3.1.5
   D-Glucose <=> D-Fructose  (cytosol)
   Genes: 1623_._15_._peg_._1855

187. ATP:D-fructose 6-phosphotransferase (rxn00547_c), EC 2.7.1.1, 2.7.1.4
   ATP + D-Fructose <=> ADP + H+ + D-fructose-6-phosphate  (cytosol)
   Genes: 1623_._15_._peg_._1716

188. ITP:D-fructose-6-phosphate 1-phosphotransferase (rxn00557_c), EC 2.7.1.11
   ITP + D-fructose-6-phosphate <=> H+ + IDP + D-fructose-1,6-bisphosphate  (cytosol)
   Genes: 1623_._15_._peg_._1420 or 1623_._15_._peg_._1444

189. UTP:D-fructose-6-phosphate 1-phosphotransferase (rxn00556_c), EC 2.7.1.11
   UTP + D-fructose-6-phosphate <=> UDP + H+ + D-fructose-1,6-bisphosphate  (cytosol)
   Genes: 1623_._15_._peg_._1420 or 1623_._15_._peg_._1444

190. ADP:D-fructose-6-phosphate 1-phosphotransferase (rxn04043_c), EC 2.7.1.146
   ADP + D-fructose-6-phosphate <=> AMP + 2 H+ + D-fructose-1,6-bisphosphate  (cytosol)
   Genes: 1623_._15_._peg_._1732

191. CTP:D-fructose-6-phosphate 1-phosphotransferase (rxn00554_c), EC 2.7.1.11
   CTP + D-fructose-6-phosphate <=> H+ + CDP + D-fructose-1,6-bisphosphate  (cytosol)
   Genes: 1623_._15_._peg_._1420 or 1623_._15_._peg_._1444

192. D-mannose-6-phosphate aldose-ketose-isomerase (rxn00559_c), EC 5.3.1.8
   D-mannose-6-phosphate <=> D-fructose-6-phosphate  (cytosol)
   Genes: 1623_._15_._peg_._674

193. D-glucose-6-phosphate aldose-ketose-isomerase (rxn00558_c), EC 5.3.1.9
   D-glucose-6-phosphate <=> D-fructose-6-phosphate  (cytosol)
   Genes: 1623_._15_._peg_._1855

194. Maltodextrin glucosidase (maltoheptaose) (rxn08936_c)
   H2O + Maltoheptaose <=> D-Glucose + Maltohexaose  (cytosol)
   Genes: 1623_._15_._peg_._1292

195. beta-glucosidase (methyl-alpha-D-glucoside) (rxn09978_c), EC 3.2.1.21
   H2O + alpha-Methyl-D-glucoside <=> D-Glucose + Methanol  (cytosol)
   Genes: 1623_._15_._peg_._1480

196. beta-glucosidase (rxn09979_c), EC 3.2.1.21
   H2O + beta-Methylglucoside <=> D-Glucose + Methanol  (cytosol)
   Genes: 1623_._15_._peg_._1480

197. Gal-beta1->3GalNAc-beta1->4Gal-beta1->4Glc-beta1->1'Cer galactohydrolase (rxn03462_c), EC 3.2.1.23
   H2O + GA1 <=> Galactose + GA2  (cytosol)
   Genes: 1623_._15_._peg_._2059

198. rxn06752 (rxn06752_c), EC 3.2.1.18
   H2O + GM2 <=> Neu5Ac + GA2  (cytosol)
   Genes: 1623_._15_._peg_._1480

199. rxn06394 (rxn06394_c), EC 3.2.1.18
   Neu5Ac + LacCer <=> H2O + GM3  (cytosol)
   Genes: 1623_._15_._peg_._1480

200. rxn03467 (rxn03467_c), EC 3.2.1.18
   H2O + GT1b <=> Neu5Ac + GD1b  (cytosol)
   Genes: 1623_._15_._peg_._1480

201. rxn06760 (rxn06760_c), EC 3.2.1.18
   Neu5Ac + GM1 <=> H2O + GD1a  (cytosol)
   Genes: 1623_._15_._peg_._1480

202. rxn03185 (rxn03185_c), EC 2.4.99.8
   CMP-N-acetylneuraminate + GD1a <=> CMP + H+ + GT1b  (cytosol)
   Genes: 1623_._15_._peg_._1168

203. rxn06759 (rxn06759_c), EC 2.4.99.8
   CMP-N-acetylneuraminate + GM1 <=> CMP + H+ + GD1b  (cytosol)
   Genes: 1623_._15_._peg_._1168

204. ATP:nucleoside-phosphate phosphotransferase (rxn05814_c), EC 2.7.4.4
   ATP + Nucleoside phosphate <=> ADP + NDP  (cytosol)
   Genes: 1623_._15_._peg_._50

205. myristoyl-lipoteichoic acid synthesis (n=24), unlinked, D-alanine substituted (rxn10317_c)
   24 ATP + 24 D-Alanine + Myristoyllipoteichoic acid (n=24), linked, unsubstituted => 24 PPi + 24 AMP + 50 H+ + Myristoyllipoteichoic acid (n=24), linked, D-alanine substituted  (cytosol)
   Genes: 1623_._15_._peg_._1842

206. diacylglycerol kinase (n-C14:1) (rxn08296_c), EC 2.7.1.107
   ATP + 1,2-Diacyl-sn-glycerol ditetradec-7-enoyl <=> ADP + 1,2-ditetradec-7-enoyl-sn-glycerol 3-phosphate  (cytosol)
   Genes: 1623_._15_._peg_._134

207. CDP-diacylglycerol synthetase (n-C14:1) (rxn08308_c), EC 2.7.7.41
   CTP + 1,2-ditetradec-7-enoyl-sn-glycerol 3-phosphate <=> PPi + H+ + CDP-1,2-ditetradec-7-enoylglycerol  (cytosol)
   Genes: 1623_._15_._peg_._1190

208. Phosphatidylserine syntase (n-C14:1) (rxn09207_c), EC 2.7.8.8
   L-Serine + CDP-1,2-ditetradec-7-enoylglycerol => CMP + 2 H+ + phosphatidylserine ditetradec-7-enoyl  (cytosol)
   Genes: 1623_._15_._peg_._973

209. Phosphatidylserine decarboxylase (n-C14:1) (rxn09199_c), EC 4.1.1.65
   2 H+ + phosphatidylserine ditetradec-7-enoyl <=> CO2 + phosphatidylethanolamine ditetradec-7-enoyl  (cytosol)
   Genes: 1623_._15_._peg_._972

210. O3-acetyl-L-serine:thiosulfate 2-amino-2-carboxyethyltransferase (reducing, L-cysteine-forming) (rxn05733_c), EC 2.5.1.47, 2.5.1.49
   H2S2O3 + O-Acetyl-L-serine + trdrd => Acetate + H+ + Sulfite + L-Cysteine + trdox  (cytosol)
   Genes: 1623_._15_._peg_._1888

211. rxn02687 (rxn02687_c), EC 1.1.1.379, 1.2.1.-
   NAD + (R)-Mandelate <=> NADH + H+ + Benzoylformate  (cytosol)
   Genes: 1623_._15_._peg_._295

212. ATP:sedoheptulose 1-phosphotransferase (rxn02703_c), EC 2.7.1.3
   ATP + Volemulose <=> ADP + Sedoheptulose 1-phosphate  (cytosol)
   Genes: 1623_._15_._peg_._1864

213. reduced-riboflavin:NAD+ oxidoreductase (rxn08521_c), EC 1.5.1.30, 1.5.1.41
   NADH + 2 H+ + Riboflavin <=> NAD + Reduced riboflavin  (cytosol)
   Genes: 1623_._15_._peg_._1165

214. NAD kinase (dTTP) (rxn10060_c), EC 2.7.1.23
   NAD + TTP <=> NADP + H+ + dTDP  (cytosol)
   Genes: 1623_._15_._peg_._942

215. methionyl aminopeptidase (rxn12638_c)
   H2O + gly-pro-L => Glycine + L-Proline  (cytosol)
   Genes: 1623_._15_._peg_._255 or 1623_._15_._peg_._1161

216. lactate oxidation (rxn08792_c), EC 1.1.2.3
   L-Lactate + Ubiquinone-8 => Pyruvate + Ubiquinol-8  (cytosol)
   Genes: 1623_._15_._peg_._1008 or 1623_._15_._peg_._659 or 1623_._15_._peg_._912

217. isopentadecanoyl-Diacylglycerol kinase (rxn10256_c), EC 2.7.1.107
   ATP + 1,2-Diisopentadecanoyl-sn-glycerol <=> ADP + 1,2-diisopentadecanoyl-sn-glycerol 3-phosphate  (cytosol)
   Genes: 1623_._15_._peg_._134

218. isopentadecanoyl-phosphatidate cytidylyltransferase (rxn10223_c), EC 2.7.7.41
   CTP + 1,2-diisopentadecanoyl-sn-glycerol 3-phosphate <=> PPi + H+ + CDP-1,2-diisopentadecanoylglycerol  (cytosol)
   Genes: 1623_._15_._peg_._1190

219. isopentadecanoyl-CDPdiacylglycerol-serine O-phosphatidyltransferase (rxn10229_c), EC 2.7.8.8
   L-Serine + CDP-1,2-diisopentadecanoylglycerol => CMP + 2 H+ + Diisopentadecanoylphosphatidylserine  (cytosol)
   Genes: 1623_._15_._peg_._973

220. isopentadecanoyl-phosphatidylserine decarboxylase (rxn10235_c), EC 4.1.1.65
   2 H+ + Diisopentadecanoylphosphatidylserine <=> CO2 + Diisopentadecanoylphosphatidylethanolamine  (cytosol)
   Genes: 1623_._15_._peg_._972

221. Biuret amidohydrolase (rxn03848_c), EC 3.5.1.84
   H2O + H+ + Biuret <=> CO2 + NH3 + Urea  (cytosol)
   Genes: 1623_._15_._peg_._1949 or 1623_._15_._peg_._6

222. D-ribose aldose-ketose-isomerase (rxn00798_c), EC 5.3.1.20
   D-Ribose <=> D-Ribulose  (cytosol)
   Genes: 1623_._15_._peg_._968

223. diacylglycerol kinase (n-C18:1) (rxn08300_c), EC 2.7.1.107
   ATP + 1,2-Diacyl-sn-glycerol dioctadec-11-enoyl <=> ADP + 1,2-dioctadec-11-enoyl-sn-glycerol 3-phosphate  (cytosol)
   Genes: 1623_._15_._peg_._134

224. CDP-diacylglycerol synthetase (n-C18:1) (rxn08312_c), EC 2.7.7.41
   CTP + 1,2-dioctadec-11-enoyl-sn-glycerol 3-phosphate <=> PPi + H+ + CDP-1,2-dioctadec-11-enoylglycerol  (cytosol)
   Genes: 1623_._15_._peg_._1190

225. Phosphatidylserine syntase (n-C18:1) (rxn09211_c), EC 2.7.8.8
   L-Serine + CDP-1,2-dioctadec-11-enoylglycerol => CMP + 2 H+ + phosphatidylserine dioctadec-11-enoyl  (cytosol)
   Genes: 1623_._15_._peg_._973

226. Phosphatidylserine decarboxylase (n-C18:1) (rxn09203_c), EC 4.1.1.65
   2 H+ + phosphatidylserine dioctadec-11-enoyl <=> CO2 + phosphatidylethanolamine dioctadec-11-enoyl  (cytosol)
   Genes: 1623_._15_._peg_._972

227. diacylglycerol kinase (n-C16:0) (rxn08297_c), EC 2.7.1.107
   ATP + 1,2-Diacyl-sn-glycerol dihexadecanoyl <=> ADP + 1,2-dihexadecanoyl-sn-glycerol 3-phosphate  (cytosol)
   Genes: 1623_._15_._peg_._134

228. CDP-diacylglycerol synthetase (n-C16:0) (rxn08309_c), EC 2.7.7.41
   CTP + 1,2-dihexadecanoyl-sn-glycerol 3-phosphate <=> PPi + H+ + CDP-1,2-dihexadecanoylglycerol  (cytosol)
   Genes: 1623_._15_._peg_._1190

229. Phosphatidylserine syntase (n-C16:0) (rxn09208_c), EC 2.7.8.8
   L-Serine + CDP-1,2-dihexadecanoylglycerol => CMP + 2 H+ + phosphatidylserine dihexadecanoyl  (cytosol)
   Genes: 1623_._15_._peg_._973

230. Phosphatidylserine decarboxylase (n-C16:0) (rxn09200_c), EC 4.1.1.65
   2 H+ + phosphatidylserine dihexadecanoyl <=> CO2 + phosphatidylethanolamine dihexadecanoyl  (cytosol)
   Genes: 1623_._15_._peg_._972

231. isopentadecanoyl-lipoteichoic acid synthesis (n=24), unlinked, D-alanine substituted (rxn10322_c)
   24 ATP + 24 D-Alanine + Isopentadecanoyllipoteichoic acid (n=24), linked, unsubstituted => 24 PPi + 24 AMP + 48 H+ + Isopentadecanoyllipoteichoic acid (n=24), linked, D-alanine substituted  (cytosol)
   Genes: 1623_._15_._peg_._1842

232. 14-methyl-trans-pentadec-2-enoyl-ACP:NAD+ oxidoreductase (A-specific) (rxn05450_c), EC 1.3.1.0
   NADH + H+ + 14-methyl-trans-pentadec-2-enoyl-ACP => NAD + 14-methyl-pentadecanoyl-ACP  (cytosol)
   Genes: 1623_._15_._peg_._710

233. Undecaprenyl-diphospho-N-acetylmuramoyl-(N-acetylglucosamine)- (rxn03406_c), EC 6.3.1.2
   ATP + NH3 + Undecaprenyl-diphospho-N-acetylmuramoyl-(N-acetylglucosamine)-L-alanyl-D-glutamyl-L-lysyl-D-alanyl-D-alanine => ADP + Phosphate + H+ + Undecaprenyl-diphospho-N-acetylmuramoyl-(N-acetylglucosamine)-L-alanyl-D-glutaminyl-L-lysyl-D-alanyl-D-alanine  (cytosol)
   Genes: 1623_._15_._peg_._46

234. 10-methyl-trans-undec-2-enoyl-ACP:NAD+ oxidoreductase (A-specific) (rxn05448_c), EC 1.3.1.0
   NADH + H+ + 10-methyl-trans-undec-2-enoyl-ACP => NAD + 10-methyl-undecanoyl-ACP  (cytosol)
   Genes: 1623_._15_._peg_._710

235. 10-methyl-undecanoyl-ACP:malonyl-[acyl-carrier-protein] C-acyltransferase (decarboxylating) (rxn05425_c), EC 2.3.1.0
   Malonyl-acyl-carrierprotein- + 10-methyl-undecanoyl-ACP => CO2 + ACP + 12-methyl-3-oxo-tridecanoyl-ACP  (cytosol)
   Genes: (1623_._15_._peg_._1142 or 1623_._15_._peg_._720) and 1623_._15_._peg_._716

236. 6-methyl-trans-hept-2-enoyl-ACP:NAD+ oxidoreductase (A-specific) (rxn05446_c), EC 1.3.1.0
   NADH + H+ + 6-methyl-trans-hept-2-enoyl-ACP => NAD + 6-methyl-heptanoyl-ACP  (cytosol)
   Genes: 1623_._15_._peg_._710

237. 6-methyl-heptanoyl-ACP:malonyl-[acyl-carrier-protein] C-acyltransferase (decarboxylating) (rxn05417_c), EC 2.3.1.0
   Malonyl-acyl-carrierprotein- + 6-methyl-heptanoyl-ACP => CO2 + ACP + 8-methyl-3-oxo-nonanoyl-ACP  (cytosol)
   Genes: (1623_._15_._peg_._1142 or 1623_._15_._peg_._720) and 1623_._15_._peg_._716

238. guanylate kinase (GMP:dATP) (rxn09562_c)
   H+ + dATP + GMP <=> GDP + dADP  (cytosol)
   Genes: 1623_._15_._peg_._50